Vitamin B6 metabolism in Rhizorhabdus wittichii RW1
Subsystem of KBase model GCF_000016765.1, a genome-scale metabolic model of Rhizorhabdus wittichii RW1. It holds 8 reactions and 6 genes.
The model file names no subsystems; reactions are grouped by the subsystem or pathway that their identifiers have in BiGG, VMH, KEGG or MetaCyc, so a group may be only a fragment of its pathway.

1. pyridoxine 5'-phosphate synthase, EC 2.6.99.2
   1-deoxy-D-xylulose5-phosphate + 3-Amino-2-oxopropyl phosphate => 2 H2O + Phosphate + H+ + Pyridoxine phosphate  (cytosol)
   Genes: SWIT_RS19575

2. Pyridoxine 5-phosphate:oxygen oxidoreductase (deaminating), EC 1.4.3.5
   O2 + Pyridoxine phosphate => Pyridoxal phosphate + H2O2  (cytosol)
   Genes: SWIT_RS24025

3. D-erythrose 4-phosphate:NAD+ oxidoreductase, EC 1.2.1.72
   H2O + NAD + D-Erythrose4-phosphate => NADH + 2 H+ + 4-Phosphoerythronate  (cytosol)
   Genes: SWIT_RS13220

4. Pyridoxamine-5'-phosphate:oxygen oxidoreductase (deaminating), EC 1.4.3.5
   H2O + O2 + Pyridoxamine phosphate => NH3 + Pyridoxal phosphate + H2O2  (cytosol)
   Genes: SWIT_RS24025

5. NAD-dependent threonine 4-phosphate dehydrogenase, EC 1.1.1.262
   NAD + 4-(Phosphonooxy)-threonine <=> NADH + H+ + 2-Amino-3-oxo-4-phosphonooxybutyrate  (cytosol)
   Genes: SWIT_RS02050

6. O-Phospho-4-hydroxy-L-threonine phospho-lyase (adding water), EC 4.2.3.1
   H2O + 4-(Phosphonooxy)-threonine => Phosphate + 4-Hydroxy-L-threonine  (cytosol)
   Genes: SWIT_RS07155

7. O-Phospho-4-hydroxy-L-threonine:2-oxoglutarate aminotransferase, EC 2.6.1.52
   2-Oxoglutarate + 4-(Phosphonooxy)-threonine <=> L-Glutamate + 2-Oxo-3-hydroxy-4-phosphobutanoate  (cytosol)
   Genes: SWIT_RS23660

8. Pyridoxal 5-phosphate synthase
   L-Glutamine + Glyceraldehyde3-phosphate + D-Ribulose5-phosphate => 3 H2O + Phosphate + Pyridoxal phosphate + L-Glutamate + H+  (cytosol)